(95) Transporter- Amino acid in an organism or community that the file does not name
Subsystem of dec_sp_cf (Porthmeus/MeMoMe), a genome-scale metabolic model of an organism or community that the file does not name. It holds 39 reactions.

- H2O [cytosol] + ATP [cytosol] + L-Valine [extracellular space] => Phosphate [cytosol] + H+ [cytosol] + ADP [cytosol] + L-Valine [cytosol]. L-Valine-ABC transport (EC 3.6.3.22), no gene assigned. Closed in the default model.
- H+ [extracellular space] + L-Valine [extracellular space] <=> H+ [cytosol] + L-Valine [cytosol]. L-valine transport in via proton symport, no gene assigned.
- H2O [cytosol] + ATP [cytosol] + L-Isoleucine [extracellular space] => Phosphate [cytosol] + H+ [cytosol] + ADP [cytosol] + L-Isoleucine [cytosol]. L-Isoleucine-ABC transport (EC 3.6.3.22), no gene assigned. Closed in the default model.
- H+ [extracellular space] + L-Isoleucine [extracellular space] <=> H+ [cytosol] + L-Isoleucine [cytosol]. Branched chain amino acid:H+ symporter (Isoleucine), no gene assigned.
- H+ [extracellular space] + Isoleucine [extracellular space] <=> H+ [cytosol] + L-Isoleucine [cytosol]. branched chain amino acid permease, no gene assigned.
- L-Leucine [extracellular space] + H2O [cytosol] + ATP [cytosol] => Phosphate [cytosol] + L-Leucine [cytosol] + H+ [cytosol] + ADP [cytosol]. L-Leucine-ABC transport (EC 3.6.3.22), no gene assigned. Closed in the default model.
- L-Leucine [extracellular space] + H+ [extracellular space] <=> L-Leucine [cytosol] + H+ [cytosol]. Branched chain amino acid:H+ symporter (Leucine), no gene assigned.
- H+ [extracellular space] + Leucine [extracellular space] <=> L-Leucine [cytosol] + H+ [cytosol]. branched chain amino acid permease, no gene assigned.
- H2O [cytosol] + ATP [cytosol] + L-Arginine [extracellular space] => Phosphate [cytosol] + H+ [cytosol] + ADP [cytosol] + L-Arginine [cytosol]. ATP phosphohydrolase (polar-amino-acid-importing) (EC 3.6.3.21, 3.A.1.3.-), no gene assigned. Closed in the default model.
- H+ [extracellular space] + L-Arginine [extracellular space] <=> H+ [cytosol] + L-Arginine [cytosol]. ARGt2, no gene assigned.
- H2O [cytosol] + ATP [cytosol] + L-Histidine [extracellular space] => Phosphate [cytosol] + L-Histidine [cytosol] + H+ [cytosol] + ADP [cytosol]. ATP phosphohydrolase (polar-amino-acid-importing) (EC 3.6.3.21), no gene assigned. GF.3.1.4.14.acp Closed in the default model.
- H+ [extracellular space] + L-Histidine [extracellular space] <=> L-Histidine [cytosol] + H+ [cytosol]. HISt2, no gene assigned.
- H2O [cytosol] + ATP [cytosol] + L-Threonine [extracellular space] => Phosphate [cytosol] + H+ [cytosol] + L-Threonine [cytosol] + ADP [cytosol]. ATP phosphohydrolase (polar-amino-acid-importing) (EC 3.6.3.21), no gene assigned. Closed in the default model.
- H+ [extracellular space] + L-Threonine [extracellular space] <=> H+ [cytosol] + L-Threonine [cytosol]. THRt2, no gene assigned.
- H2O [cytosol] + ATP [cytosol] + Glutamine [extracellular space] => Phosphate [cytosol] + H+ [cytosol] + ADP [cytosol] + Glutamine [cytosol]. Glutamine-ABC transport, no gene assigned. Closed in the default model.
- H2O [cytosol] + ATP [cytosol] + L-Glutamate [extracellular space] => Phosphate [cytosol] + H+ [cytosol] + ADP [cytosol] + L-Glutamate [cytosol]. ATP phosphohydrolase (polar-amino-acid-importing) (EC 3.6.3.21), no gene assigned. Closed in the default model.
- H+ [extracellular space] + L-Glutamate [extracellular space] <=> H+ [cytosol] + L-Glutamate [cytosol]. GLUt2, no gene assigned.
- H2O [cytosol] + ATP [cytosol] + L-Glutamine [extracellular space] => Phosphate [cytosol] + L-Glutamine [cytosol] + H+ [cytosol] + ADP [cytosol]. ATP phosphohydrolase (polar-amino-acid-importing) (EC 3.6.3.21, 7.4.2.1), no gene assigned. Closed in the default model.
- H+ [extracellular space] + L-Glutamine [extracellular space] <=> L-Glutamine [cytosol] + H+ [cytosol]. L-glutamine reversible transport via proton symport, no gene assigned.
- H2O [cytosol] + ATP [cytosol] + L-Cysteine [extracellular space] => Phosphate [cytosol] + H+ [cytosol] + ADP [cytosol] + L-Cysteine [cytosol]. ATP phosphohydrolase (polar-amino-acid-importing) (EC 3.6.3.21), no gene assigned. Closed in the default model.
- H+ [extracellular space] + L-Cysteine [extracellular space] <=> H+ [cytosol] + L-Cysteine [cytosol]. L-cysteine reversible transport via proton symport, no gene assigned.
- H2O [cytosol] + ATP [cytosol] + L-Aspartate [extracellular space] => Phosphate [cytosol] + L-Aspartate [cytosol] + H+ [cytosol] + ADP [cytosol]. ATP phosphohydrolase (polar-amino-acid-importing) (EC 3.6.3.21), no gene assigned. Closed in the default model.
- H+ [extracellular space] + L-Aspartate [extracellular space] <=> L-Aspartate [cytosol] + H+ [cytosol]. Aspartate-H+ symport, no gene assigned.
- H2O [cytosol] + ATP [cytosol] + L-Asparagine [extracellular space] => Phosphate [cytosol] + L-Asparagine [cytosol] + H+ [cytosol] + ADP [cytosol]. ATP phosphohydrolase (polar-amino-acid-importing) (EC 3.6.3.21), no gene assigned. Closed in the default model.
- H+ [extracellular space] + L-Asparagine [extracellular space] <=> L-Asparagine [cytosol] + H+ [cytosol]. L-asparagine transport in via proton symport, no gene assigned.
- H2O [cytosol] + ATP [cytosol] + L-Lysine [extracellular space] => Phosphate [cytosol] + L-Lysine [cytosol] + H+ [cytosol] + ADP [cytosol]. ATP phosphohydrolase (polar-amino-acid-importing) (EC 3.6.3.21), no gene assigned. Closed in the default model.
- H+ [extracellular space] + L-Lysine [extracellular space] <=> L-Lysine [cytosol] + H+ [cytosol]. L-lysine reversible transport via proton symport, no gene assigned.
- Glycine [extracellular space] + H2O [cytosol] + ATP [cytosol] => Phosphate [cytosol] + H+ [cytosol] + Glycine [cytosol] + ADP [cytosol]. ATP phosphohydrolase (polar-amino-acid-importing) (EC 3.6.3.21), no gene assigned. Closed in the default model.
- H+ [extracellular space] + Glycine [extracellular space] <=> H+ [cytosol] + Glycine [cytosol]. glycine transport in/out via proton symport (EC 2.A.3.1.-), no gene assigned.
- H2O [cytosol] + ATP [cytosol] + L-Alanine [extracellular space] => Phosphate [cytosol] + H+ [cytosol] + L-Alanine [cytosol] + ADP [cytosol]. nonpolar-amino-acid-transporting ATPase (EC 3.6.3.22), no gene assigned. Closed in the default model.
- H+ [extracellular space] + L-Alanine [extracellular space] <=> H+ [cytosol] + L-Alanine [cytosol]. L-alanine transport in via proton symport, no gene assigned.
- H2O [cytosol] + ATP [cytosol] + L-Proline [extracellular space] => Phosphate [cytosol] + H+ [cytosol] + L-Proline [cytosol] + ADP [cytosol]. nonpolar-amino-acid-transporting ATPase (EC 3.6.3.22), no gene assigned. Closed in the default model.
- H+ [extracellular space] + L-Proline [extracellular space] <=> H+ [cytosol] + L-Proline [cytosol]. L-proline transport in via proton symport, no gene assigned.
- H+ [extracellular space] + L-Serine [extracellular space] <=> H+ [cytosol] + L-Serine [cytosol]. SERt2 (EC 2.A.42.-.-), no gene assigned.
- H+ [extracellular space] + L-Phenylalanine [extracellular space] <=> L-Phenylalanine [cytosol] + H+ [cytosol]. PHEt6 (EC 2.A.3.1.-), no gene assigned.
- H+ [extracellular space] + L-Tryptophan [extracellular space] <=> L-Tryptophan [cytosol] + H+ [cytosol]. L-tryptophan transport in via proton symport (EC 2.A.3.1.-), no gene assigned.
- H+ [extracellular space] + L-Tyrosine [extracellular space] <=> H+ [cytosol] + L-Tyrosine [cytosol]. TYRt6 (EC 2.A.3.1.-), no gene assigned.
- H2O [cytosol] + ATP [cytosol] + L-Methionine [extracellular space] => Phosphate [cytosol] + H+ [cytosol] + ADP [cytosol] + L-Methionine [cytosol]. nonpolar-amino-acid-transporting ATPase (EC 3.6.3.22), no gene assigned. Closed in the default model.
- H+ [extracellular space] + L-Methionine [cytosol] <=> H+ [cytosol] + L-Methionine [extracellular space]. L-methionine transport out via proton antiport, no gene assigned. Closed in the default model.